E. coli iJR904 (bioasp/meneco-pp): Reactions with no subsystem
Organism: an organism or community that the file does not name
13 reactions.

- H2O + NAD+ + Phenylacetaldehyde => 2 H+ + Phenylacetic acid + NADH in the cytosol. ALDD19x, no gene assigned.
- Protein disulfide isomerase II (oxidized) + 2 Reduced glutathione => Oxidized glutathione + Protein disulfide isomerase II (reduced) in the periplasm. DsbC:glutathione thiotransferase, no gene assigned.
- Fused thiol:disulfide interchange protein (oxidized) + Reduced thioredoxin => Fused thiol:disulfide interchange protein (reduced) + Oxidized thioredoxin in the cytosol. DsbD reductase, no gene assigned.
- Glutaredoxin (oxidized) + 2 Reduced glutathione => Glutaredoxin (reduced) + Oxidized glutathione in the cytosol. Glutaredoxin reductase (EC 1.8.4.2), no gene assigned.
- 3-Oxohexanoyl-CoA + CoA => Butanoyl-CoA + Acetyl-CoA in the cytosol. KAT2, no gene assigned.
- 3-Oxodecanoyl-CoA + CoA => Octanoyl-CoA (n-C8:0CoA) + Acetyl-CoA in the cytosol. KAT4, no gene assigned.
- 3-Oxododecanoyl-CoA + CoA => Decanoyl-CoA (n-C10:0CoA) + Acetyl-CoA in the cytosol. KAT5, no gene assigned.
- 3-Oxohexadecanoyl-CoA + CoA => Tetradecanoyl-CoA (n-C14:0CoA) + Acetyl-CoA in the cytosol. KAT7, no gene assigned.
- Octadecenoyl-CoA (n-C18:1CoA) => Trans-Octadec-2-enoyl-CoA in the cytosol. ODECOAI, no gene assigned.
- H2O + Phosphonate => Hydrogen + Phosphate in the periplasm. Phosphonate hydrogenase (periplasm), no gene assigned.
- 2 H+ + 2 Superoxide anion => Hydrogen peroxide + O2 in the periplasm. Superoxide dismutase (EC 1.15.1.1), no gene assigned.
- Tetradecenoyl-CoA (n-C14:1CoA) => Trans-Tetradec-2-enoyl-CoA in the cytosol. TDECOAI, no gene assigned.
- 3-Methyl-2-oxobutanoate + ala-L => Pyruvate + val-L in the cytosol. VPAMT, no gene assigned.